Pentose and glucuronate interconversions in Fusarium graminearum
Subsystem of Fusarium_graminearum_carvefungi_after_stoichiometry_correction (JorgeAEP/JorgeEspejel_MasterThesis), a genome-scale metabolic model of Fusarium graminearum. It holds 8 reactions and 9 genes.
The model file names no subsystems; reactions are grouped by the subsystem or pathway that their identifiers have in BiGG, VMH, KEGG or MetaCyc, so a group may be only a fragment of its pathway.

reaction | equation | compartment | EC | gene rule | PMID
xylitol:NADP+ oxidoreductase (1.1.1.307) | H+ + NADPH(4-) + D-xylose => NADP(3-) + xylitol | cytosol | 1.1.1.307, 1.1.1.21 | XP_011317332.1 | -
xylitol:NAD+ 2-oxidoreductase (D-xylulose-forming) (1.1.1.9|1.1.1.14) | NAD(1-) + xylitol <=> H+ + NADH(2-) + D-xylulose | cytosol | 1.1.1.9, 1.1.1.14 | FGSG_04922 or FGSG_04247 | -
L-arabinitol:NAD+ 4-oxidoreductase (L-xylulose-forming) (1.1.1.12) | L-arabinitol + NAD(1-) <=> H+ + NADH(2-) + L-xylulose | cytosol | 1.1.1.12 | FGSG_06991 or FGSG_00655 | -
xylitol:NAD+ oxidoreductase (1.1.1.307) | H+ + NADH(2-) + D-xylose => NAD(1-) + xylitol | cytosol | 1.1.1.307 | XP_011317332.1 | -
Xylitol:NADP+ 4-oxidoreductase (L-xylulose-forming) (1.1.1.10) | H+ + NADPH(4-) + L-xylulose => NADP(3-) + xylitol | cytosol | 1.1.1.10 | FGSG_10026 | -
ATP:D-xylulose 5-phosphotransferase (2.7.1.17) | ATP(4-) + D-xylulose => ADP(3-) + H+ + D-xylulose 5-phosphate | cytosol | 2.7.1.17 | FGSG_05507 | -
ATP:D-ribulose 5-phosphotransferase (2.7.1.16|2.7.1.47) | ATP(4-) + D-ribulose => ADP(3-) + H+ + D-ribulose 5-phosphate | cytosol | 2.7.1.16, 2.7.1.47 | FGSG_01430 | -
UTP:D-glucose-1-phosphate uridylyltransferase (2.7.7.9|2.7.7.64) | alpha-D-glucose 1-phosphate(2-) + H+ + UTP(4-) => diphosphate(3-) + UDP-D-glucose(2-) | cytosol | 2.7.7.9, 2.7.7.64 | XP_011316200.1 | -

Genes: FGSG_10026, FGSG_06991, FGSG_00655, XP_011317332.1, FGSG_04922, FGSG_04247, FGSG_01430, FGSG_05507, XP_011316200.1